Vitamin C metabolism in Homo sapiens
Subsystem of Homo sapiens (draeger-lab/SBTabEditor), a genome-scale metabolic model of Homo sapiens. It holds 9 reactions and 10 genes.

1. Gluconolactonase, endoplasmic reticulum (GLNLASEer), EC 3.1.1.17, 3.1.1.25
   L-gulonate + H+ <-> L-Gulono-1,4-lactone + H2O  (endoplasmic reticulum)

2. Glucuronolactone reductase (GLRASE), EC 1.1.1.20
   L-Gulono-1,4-lactone + NADP+ <-> D-glucurono-6,3-lactone + H+ + NADPH  (cytosol)

3. D-Glucuronolactone:NAD+ oxidoreductase (GLACO), EC 1.2.1.3
   D-glucurono-6,3-lactone + 2 H2O + NAD+ -> D-Glucarate + 3 H+ + NADH  (cytosol)
   Genes: ALDH1A2 or ALDH1A1 or ALDH3A1 or ALDH3A2 or ALDH9A1 or ALDH1A3 or ALDH1A2 or ALDH1A2 or ALDH3B1 or ALDH3B2

4. Uronolactonase, endoplasmic reticulum (UROLACer), EC 3.1.1.19
   D-Glucuronate + H+ <-> D-glucurono-6,3-lactone + H2O  (endoplasmic reticulum)

5. RE2898C
   Monodehydroascorbate -> Dehydroascorbate  (cytosol)

6. L-Dehydroascorbate lactonohydrolase (DASCBH), EC 3.1.1.17
   Dehydroascorbate + H2O -> 2,3-Dioxo-L-gulonate + H+  (cytosol)

7. 2,3-dioxo-L-gulonate:hydrogen peroxide oxireductase (DOGULNO1)
   2,3-Dioxo-L-gulonate + Hydrogen peroxide -> 2 H+ + Oxalate + L-Threonate  (cytosol)

8. Dehydroascorbate Reductase (DASCBR_1)
   Dehydroascorbate + NADPH -> L-Ascorbate + NADP+  (cytosol)
   Genes: GLRX2 or GLRX or GLRX2

9. Ascorbic Acid Oxidase (ASCBOX_1)
   L-Ascorbate + 3 H+ + 2 Superoxide anion -> Dehydroascorbate + 2 Hydrogen peroxide  (cytosol)

Genes: GLRX2, GLRX, ALDH1A2, ALDH1A1, ALDH3A1, ALDH3A2, ALDH9A1, ALDH1A3, ALDH3B1, ALDH3B2